Alcanivorax-pacificus (paromita98/RECONSTRUCTION-OF-GENOME-SCALE-METABOLIC-MODEL): L-valine degradation II
Organism: Isoalcanivorax pacificus
21 reactions.

- NAD + Ethanol <=> H+ + NADH + Acetaldehyde in the cytosol. Ethanol:NAD+ oxidoreductase (EC 1.1.1.1), no gene assigned.
- NAD + Glycerol <=> H+ + NADH + D-Glyceraldehyde in the cytosol. Glycerol:NAD+ oxidoreductase (EC 1.1.1.1), no gene assigned.
- 2-Oxoglutarate + L-Leucine <=> L-Glutamate + 4MOP in the cytosol. L-Leucine:2-oxoglutarate aminotransferase (EC 2.6.1.42), no gene assigned.
- 2-Oxoglutarate + L-Valine <=> L-Glutamate + 3-Methyl-2-oxobutanoate in the cytosol. L-Valine:2-oxoglutarate aminotransferase (EC 2.6.1.42), no gene assigned.
- 2-Oxoglutarate + L-Isoleucine <=> L-Glutamate + 3MOP in the cytosol. L-Isoleucine:2-oxoglutarate aminotransferase (EC 2.6.1.42), no gene assigned.
- H+ + 3MOP => CO2 + 2-Methylbutanal in the cytosol. (3S)-3-Methyl-2-oxopentanoate carboxy-lyase (EC 4.1.1.72), no gene assigned.
- NAD + Retinol <=> H+ + Retinal + NADH in the cytosol. Retinol:NAD+ oxidoreductase (EC 1.1.1.1), no gene assigned.
- H+ + NADH + Propanal <=> NAD + Optal in the cytosol. Propane-1,3-diol:NAD+ 1-oxidoreductase (EC 1.1.1.1), no gene assigned.
- NAD + 2-phenylethanol <=> H+ + NADH + alpha-Tolualdehyde in the cytosol. Phenylethylalcohol:NAD+ oxidoreductase (EC 1.1.1.1), no gene assigned.
- NAD + Tyrosol <=> H+ + NADH + 4-Hydroxyphenylacetaldehyde in the cytosol. 4-Hydroxyphenylethanol:NAD+ oxidoreductase (EC 1.1.1.1), no gene assigned.
- NAD + 5beta-Cholestane-3alpha,7alpha,26-triol <=> H+ + NADH + 3alpha,7alpha-Dihydroxy-5beta-cholestan-26-al in the cytosol. rxn03282 (EC 1.1.1.1), no gene assigned.
- NAD + 3,4-Dihydroxyphenylethyleneglycol <=> H+ + NADH + 3,4-Dihydroxymandelaldehyde in the cytosol. 3,4-Dihydroxyphenylethyleneglycol:NAD+ oxidoreductase (EC 1.1.1.1), no gene assigned.
- NAD + Isoamyl alcohol <=> H+ + NADH + 3-Methylbutanal in the cytosol. 3-Methylbutanol:NAD(P) oxidoreductase (EC 1.1.1.1), no gene assigned.
- NAD + 1-Naphthalenemethanol <=> H+ + NADH + 1-Naphthaldehyde in the cytosol. 1-hydroxymethylnaphthalene:NAD+ oxidoreductase (EC 1.1.1.1), no gene assigned.
- NAD + (2-Naphthyl)methanol <=> H+ + NADH + 2-Naphthaldehyde in the cytosol. (2-naphthyl)methanol:NAD+ oxidoreductase (EC 1.1.1.1), no gene assigned.
- H+ + NADH + Chloral hydrate => H2O + NAD + Trichloroethanol in the cytosol. Trichloroethanol:NAD+ oxidoreductase (EC 1.1.1.1), no gene assigned.
- H+ + NADH + Aldophosphamide <=> NAD + Alcophosphamide in the cytosol. alcophosphamide:NAD+ oxidoreductase (EC 1.1.1.1), no gene assigned.
- NAD + 2-Phenyl-1,3-propanediol monocarbamate <=> H+ + NADH + 3-Carbamoyl-2-phenylpropionaldehyde in the cytosol. 2-phenyl-1,3-propanediol monocarbamate:NAD+ oxidoreductase (EC 1.1.1.1), no gene assigned.
- NAD + 4-Hydroxy-5-phenyltetrahydro-1,3-oxazin-2-one <=> H+ + NADH + 5-Phenyl-1,3-oxazinane-2,4-dione in the cytosol. 4-hydroxy-5-phenyltetrahydro-1,3-oxazin-2-one:NAD+ oxidoreductase (EC 1.1.1.1), no gene assigned.
- NAD + trans-3-Chloro-2-propene-1-ol <=> H+ + NADH + 3-Chloroallyl aldehyde in the cytosol. trans-3-Chloro-2-propene-1-ol:NAD+ oxidoreductase (EC 1.1.1.1), no gene assigned.
- NAD + cis-3-Chloro-2-propene-1-ol <=> H+ + NADH + cis-3-Chloroallyl aldehyde in the cytosol. cis-3-Chloro-2-propene-1-ol:NAD+ oxidoreductase (EC 1.1.1.1), no gene assigned.